A KEGG organism pathway
Organism: Macrococcus equipercicus (Prokaryotes > Bacteria > Bacilli > Macrococcus)
The steps and any description are KEGG's general ones. This genome's genes are matched to them by orthology.
Only part of this genome's gene assignments is listed here.

Reaction sequence 1
(1) ADP => dADP. dADP + Thioredoxin disulfide + H2O <=> Thioredoxin + ADP (R02017, EC 1.17.4.1). Catalysed by ribonucleoside-diphosphate reductase alpha chain: nrdE (KFV11_02860); ribonucleoside-diphosphate reductase beta chain: nrdF (KFV11_02865).
(2) dADP <=> dATP. ATP + dADP <=> ADP + dATP (R01137, EC 2.7.4.6). Catalysed by nucleoside-diphosphate kinase: ndk (KFV11_06165).
(3) New starting compound: GDP => dGDP. dGDP + Thioredoxin disulfide + H2O <=> GDP + Thioredoxin (R02019, EC 1.17.4.1). Catalysed by ribonucleoside-diphosphate reductase alpha chain: nrdE; ribonucleoside-diphosphate reductase beta chain: nrdF.
(4) dGDP <=> dGTP. ATP + dGDP <=> ADP + dGTP (R01857, EC 2.7.4.6). Catalysed by nucleoside-diphosphate kinase: ndk.
(5) New starting compound: CDP => dCDP. dCDP + Thioredoxin disulfide + H2O <=> Thioredoxin + CDP (R02024, EC 1.17.4.1). Catalysed by ribonucleoside-diphosphate reductase alpha chain: nrdE; ribonucleoside-diphosphate reductase beta chain: nrdF.
(6) dCDP <=> dCTP. ATP + dCDP <=> ADP + dCTP (R02326, EC 2.7.4.6). Catalysed by nucleoside-diphosphate kinase: ndk.
(7) New starting compound: UDP <=> dUDP. dUDP + Thioredoxin disulfide + H2O <=> Thioredoxin + UDP (R02018, EC 1.17.4.1). Catalysed by ribonucleoside-diphosphate reductase alpha chain: nrdE; ribonucleoside-diphosphate reductase beta chain: nrdF.
(8) dUDP <=> dUTP. ATP + dUDP <=> ADP + dUTP (R02331, EC 2.7.4.6). Catalysed by nucleoside-diphosphate kinase: ndk.

Reaction sequence 2
(1) IMP => Xanthosine 5'-phosphate. IMP + NAD+ + H2O <=> Xanthosine 5'-phosphate + NADH + H+ (R01130, EC 1.1.1.205). Catalysed by IMP dehydrogenase: guaB (KFV11_11325).
(2) Xanthosine 5'-phosphate => GMP. ATP + Xanthosine 5'-phosphate + Ammonia <=> AMP + Diphosphate + GMP (R01230, EC 6.3.5.2). Catalysed by GMP synthase (glutamine-hydrolysing): guaA (KFV11_11320). Alternatively: ATP + Xanthosine 5'-phosphate + L-Glutamine + H2O <=> AMP + Diphosphate + GMP + L-Glutamate (R01231, EC 6.3.5.2). Catalysed by GMP synthase (glutamine-hydrolysing): guaA.
(3) GMP <=> GDP. ATP + GMP <=> ADP + GDP (R00332, EC 2.7.4.8). Catalysed by guanylate kinase: gmk (KFV11_04400).
(4) GDP <=> GTP. ATP + GDP <=> ADP + GTP (R00330, EC 2.7.4.6). Catalysed by nucleoside-diphosphate kinase: ndk.

Reaction sequence 3
(1) UMP <=> UDP. ATP + UMP <=> ADP + UDP (R00158, EC 2.7.4.22). Catalysed by uridylate kinase: KFV11_04775.
(2) UDP <=> UTP. ATP + UDP <=> ADP + UTP (R00156, EC 2.7.4.6). Catalysed by nucleoside-diphosphate kinase: ndk.
(3) UTP => CTP. ATP + UTP + Ammonia <=> ADP + Orthophosphate + CTP (R00571, EC 6.3.4.2). Catalysed by CTP synthase: KFV11_10115. Alternatively: ATP + UTP + L-Glutamine + H2O <=> ADP + Orthophosphate + CTP + L-Glutamate (R00573, EC 6.3.4.2). Catalysed by CTP synthase: KFV11_10115.
(4) CTP <=> CDP. ATP + CDP <=> ADP + CTP (R00570, EC 2.7.4.6). Catalysed by nucleoside-diphosphate kinase: ndk.

Reaction sequence 4
(1) IMP => N6-(1,2-Dicarboxyethyl)-AMP. GTP + IMP + L-Aspartate <=> GDP + Orthophosphate + N6-(1,2-Dicarboxyethyl)-AMP (R01135, EC 6.3.4.4). Catalysed by adenylosuccinate synthase: KFV11_00090.
(2) N6-(1,2-Dicarboxyethyl)-AMP => AMP. N6-(1,2-Dicarboxyethyl)-AMP <=> Fumarate + AMP (R01083, EC 4.3.2.2). Catalysed by adenylosuccinate lyase: purB (KFV11_09360).
(3) AMP <=> ADP. ATP + AMP <=> 2 ADP (R00127, EC 2.7.4.3). Catalysed by adenylate kinase: KFV11_01265.
(4) ADP <=> ATP. ATP + NDP <=> ADP + Nucleoside triphosphate (R00331, EC 2.7.4.6). Catalysed by nucleoside-diphosphate kinase: ndk.

Reaction sequence 5 (genes listed for only part of it)
(1) UDP <=> dUDP. Reaction R02018 (nrdE, nrdF), as in step 7 of reaction sequence 1.
(2) dUDP <=> dUTP. Reaction R02331 (ndk), as in step 8 of reaction sequence 1.
(3) dUTP => dUMP. Reaction R02100.
(4) dUMP => dTMP. dUMP + 5,10-Methylenetetrahydrofolate <=> Dihydrofolate + dTMP (R02101, EC 2.1.1.45). Catalysed by thymidylate synthase: KFV11_05965.
(5) dTMP => dTDP. ATP + dTMP <=> ADP + dTDP (R02094, EC 2.7.4.9). Catalysed by dTMP kinase: KFV11_11185.
(6) dTDP <=> dTTP. ATP + dTDP <=> ADP + dTTP (R02093, EC 2.7.4.6). Catalysed by nucleoside-diphosphate kinase: ndk.

Further reactions
* Adenosine => Inosine. Adenosine + H2O <=> Inosine + Ammonia (R01560, EC 3.5.4.4). Catalysed by purine-nucleoside/S-methyl-5'-thioadenosine phosphorylase / adenosine deaminase: pgeF (KFV11_04260).
* Inosine <=> Hypoxanthine. Inosine + Orthophosphate <=> Hypoxanthine + alpha-D-Ribose 1-phosphate (R01863, EC 2.4.2.1). Catalysed by purine-nucleoside phosphorylase: deoD (KFV11_00800); purine-nucleoside/S-methyl-5'-thioadenosine phosphorylase / adenosine deaminase: pgeF.
* Guanosine <=> Guanine. Guanosine + Orthophosphate <=> Guanine + alpha-D-Ribose 1-phosphate (R02147, EC 2.4.2.1). Catalysed by purine-nucleoside phosphorylase: deoD; purine-nucleoside/S-methyl-5'-thioadenosine phosphorylase / adenosine deaminase: pgeF.
* Adenine <=> AMP. AMP + Diphosphate <=> Adenine + 5-Phospho-alpha-D-ribose 1-diphosphate (R00190, EC 2.4.2.7). Catalysed by adenine phosphoribosyltransferase: KFV11_07165.
* Hypoxanthine => IMP. IMP + Diphosphate <=> Hypoxanthine + 5-Phospho-alpha-D-ribose 1-diphosphate (R01132, EC 2.4.2.8). Catalysed by hypoxanthine phosphoribosyltransferase: hpt (KFV11_11040).
* GMP => IMP. IMP + Ammonia + NADP+ <=> GMP + NADPH + H+ (R01134, EC 1.7.1.7). Catalysed by GMP reductase: guaC (KFV11_05500).
* Deoxyguanosine => dGMP. ATP + Deoxyguanosine <=> ADP + dGMP (R01967, EC 2.7.1.113). Catalysed by deoxyguanosine kinase: KFV11_10640.
* Deoxyguanosine <=> Guanine. Deoxyguanosine + Orthophosphate <=> Guanine + 2-Deoxy-D-ribose 1-phosphate (R01969, EC 2.4.2.1). Catalysed by purine-nucleoside phosphorylase: deoD.
* Guanine => GMP. GMP + Diphosphate <=> Guanine + 5-Phospho-alpha-D-ribose 1-diphosphate (R01229, EC 2.4.2.22, 2.4.2.8). Catalysed by hypoxanthine phosphoribosyltransferase: hpt; xanthine phosphoribosyltransferase: xpt (KFV11_11335).
* dGMP <=> dGDP. ATP + dGMP <=> ADP + dGDP (R02090, EC 2.7.4.8). Catalysed by guanylate kinase: gmk.
* Uracil => UMP. UMP + Diphosphate <=> Uracil + 5-Phospho-alpha-D-ribose 1-diphosphate (R00966, EC 2.4.2.9). Catalysed by uracil phosphoribosyltransferase: upp (KFV11_10030); pyrimidine operon attenuation protein / uracil phosphoribosyltransferase: pyrR (KFV11_04305).
* Uridine => UMP. ATP + Uridine <=> ADP + UMP (R00964, EC 2.7.1.48). Catalysed by uridine kinase: udk (KFV11_07035).
* Uridine => UMP. GTP + Uridine <=> GDP + UMP (R00968, EC 2.7.1.48). Catalysed by uridine kinase: udk.
* Uridine <=> Uracil. Uridine + Orthophosphate <=> Uracil + alpha-D-Ribose 1-phosphate (R01876, EC 2.4.2.2). Catalysed by pyrimidine-nucleoside phosphorylase: KFV11_10215.
* Cytidine => CMP. ATP + Cytidine <=> ADP + CMP (R00513, EC 2.7.1.48). Catalysed by uridine kinase: udk.
* CMP <=> CDP. ATP + CMP <=> ADP + CDP (R00512, EC 2.7.4.25). Catalysed by CMP/dCMP kinase: KFV11_06215.
* Cytidine => CMP. GTP + Cytidine <=> GDP + CMP (R00517, EC 2.7.1.48). Catalysed by uridine kinase: udk.
* Cytidine => Uridine. Cytidine + H2O <=> Uridine + Ammonia (R01878, EC 3.5.4.5). Catalysed by cytidine deaminase: cdd (KFV11_06755).
* Cytidine <=> Cytosine. Cytidine + Orthophosphate <=> Cytosine + alpha-D-Ribose 1-phosphate (R02296, EC 2.4.2.2). Catalysed by pyrimidine-nucleoside phosphorylase: KFV11_10215.
* dCMP => dUMP. dCMP + H2O <=> dUMP + Ammonia (R01663, EC 3.5.4.12). Catalysed by dCMP deaminase: KFV11_06860.
* dUMP => dUDP. ATP + dUMP <=> ADP + dUDP (R02098, EC 2.7.4.9). Catalysed by dTMP kinase: KFV11_11185.
* Deoxyuridine => dUMP. ATP + Deoxyuridine <=> ADP + dUMP (R02099, EC 2.7.1.21). Catalysed by thymidine kinase: KFV11_10070.
* Deoxycytidine => dCMP. ATP + Deoxycytidine <=> ADP + dCMP (R01666, EC 2.7.1.74). Catalysed by deoxyadenosine/deoxycytidine kinase: KFV11_10645.
* dCMP <=> dCDP. ATP + dCMP <=> ADP + dCDP (R01665, EC 2.7.4.25). Catalysed by CMP/dCMP kinase: KFV11_06215.
* Deoxycytidine => Deoxyuridine. Deoxycytidine + H2O <=> Deoxyuridine + Ammonia (R02485, EC 3.5.4.5). Catalysed by cytidine deaminase: cdd.
* Thymidine => dTMP. ATP + Thymidine <=> ADP + dTMP (R01567, EC 2.7.1.21). Catalysed by thymidine kinase: KFV11_10070.
* Thymidine <=> Thymine. Thymidine + Orthophosphate <=> Thymine + 2-Deoxy-D-ribose 1-phosphate (R01570, EC 2.4.2.2). Catalysed by pyrimidine-nucleoside phosphorylase: KFV11_10215.
* Adenosine <=> Adenine. Adenosine + Orthophosphate <=> Adenine + alpha-D-Ribose 1-phosphate (R01561, EC 2.4.2.1). Catalysed by purine-nucleoside phosphorylase: deoD; purine-nucleoside/S-methyl-5'-thioadenosine phosphorylase / adenosine deaminase: pgeF.
* Xanthine => Xanthosine 5'-phosphate. Xanthosine 5'-phosphate + Diphosphate <=> Xanthine + 5-Phospho-alpha-D-ribose 1-diphosphate (R02142, EC 2.4.2.22, 2.4.2.8). Catalysed by hypoxanthine phosphoribosyltransferase: hpt; xanthine phosphoribosyltransferase: xpt.
* Xanthosine <=> Xanthine. Xanthosine + Orthophosphate <=> Xanthine + alpha-D-Ribose 1-phosphate (R02297, EC 2.4.2.1). Catalysed by purine-nucleoside phosphorylase: deoD.
* XTP => Xanthosine 5'-phosphate. XTP + H2O <=> Xanthosine 5'-phosphate + Diphosphate (R02720, EC 3.6.1.66). Catalysed by XTP/dITP diphosphohydrolase: KFV11_07370.
* dIDP <=> dITP. ATP + dIDP <=> ADP + dITP (R03530, EC 2.7.4.6). Catalysed by nucleoside-diphosphate kinase: ndk.
* dITP => 2'-Deoxyinosine 5'-phosphate. dITP + H2O <=> 2'-Deoxyinosine 5'-phosphate + Diphosphate (R03531, EC 3.6.1.66). Catalysed by XTP/dITP diphosphohydrolase: KFV11_07370.
* Deoxyinosine <=> Hypoxanthine. Deoxyinosine + Orthophosphate <=> Hypoxanthine + 2-Deoxy-D-ribose 1-phosphate (R02748, EC 2.4.2.1). Catalysed by purine-nucleoside phosphorylase: deoD.
* IDP <=> ITP. ATP + IDP <=> ADP + ITP (R00722, EC 2.7.4.6). Catalysed by nucleoside-diphosphate kinase: ndk.
* dAMP <=> dADP. ATP + dAMP <=> ADP + dADP (R01547, EC 2.7.4.3). Catalysed by adenylate kinase: KFV11_01265.
* Deoxyadenosine => dAMP. ATP + Deoxyadenosine <=> ADP + dAMP (R02089, EC 2.7.1.76). Catalysed by deoxyadenosine/deoxycytidine kinase: KFV11_10645.
* Deoxyadenosine <=> Adenine. Deoxyadenosine + Orthophosphate <=> Adenine + 2-Deoxy-D-ribose 1-phosphate (R02557, EC 2.4.2.1). Catalysed by purine-nucleoside phosphorylase: deoD.

The pathway described above: Nucleotide metabolism - Macrococcus equipercicus
KEGG pathway mequ01232
Class: Pathway map

Modules complete in this genome
* Adenine ribonucleotide biosynthesis, IMP => ADP,ATP (M00049)
* Guanine ribonucleotide biosynthesis, IMP => GDP,GTP (M00050)
* Pyrimidine ribonucleotide biosynthesis, UMP => UDP/UTP,CDP/CTP (M00052)
* Deoxyribonucleotide biosynthesis, ADP/GDP/CDP/UDP => dATP/dGTP/dCTP/dUTP (M00053)
